Pentose and glucuronate interconversions in Cutibacterium acnes HL072PA1
Subsystem of AGORA2 Cutibacterium acnes HL072PA1, a genome-scale metabolic model of Cutibacterium acnes HL072PA1, version 2.01. It holds 18 reactions and 26 genes.

reaction | equation | compartment | EC | gene rule | PMID
D-Arabinonate hydro-lyase | D-Arabinonate ⇌ 2-Dehydro-3-deoxy-D-xylonate + H2O | cytosol | - | WP_002515783.1 | -
L-arabinose isomerase | L-arabinose ⇌ L-Ribulose | cytosol | 5.3.1.4 | HMPREF9572_RS09885 or HMPREF9572_RS02615 or HMPREF9572_RS00525 | -
GDP-L-galactose phosphorylase | phosphate + GDP-L-galactose ⇌ D-galactopyranose 1-phosphate + GDP + H+ | cytosol | - | WP_002515701.1 | -
L-Galactono-1,4-lactone:oxygen 3-oxidoreductase | L-Galactono-1,4-lactone + O2 ⇌ L-ascorbate + Hydrogen peroxide + H+ | cytosol | - | WP_002518713.1 or WP_002547745.1 | -
D-Galactono-1,4-lactone hydroxyacylhydrolase | gamma-D-Galactonolactone + H2O ⇌ D-Galactonate + H+ | cytosol | - | WP_002534223.1 | -
ATP:D-galacturonate 1-phosphotransferase | ATP + D-Galacturonate ⇌ ADP + D-Galacturonate 1-phosphate | cytosol | - | WP_002515978.1 | -
glucuronate isomerase (D-glucuronate) | D-glucuronate ⇌ D-Fructuronate | cytosol | 5.3.1.12 | WP_002518533.1 or HMPREF9572_RS02765 | -
Mannonate oxidoreductase | D-Mannonate + NAD+ ⇌ D-Fructuronate + H+ + NADH | cytosol | 1.1.1.57 | HMPREF9572_RS02770 | -
glucuronate isomerase (D-galacturonate) | D-Galacturonate ⇌ D-Tagaturonate | cytosol | 5.3.1.12 | WP_002518533.1 or HMPREF9572_RS02765 | -
D-mannonate hydrolyase | D-Mannonate → 2-Dehydro-3-deoxy-D-gluconate + H2O | cytosol | 4.2.1.8 | WP_002515832.1 or HMPREF9572_RS02775 | -
2-dehydro-3-deoxygluconokinase | 2-Dehydro-3-deoxy-D-gluconate + ATP → 2-Dehydro-3-deoxy-D-gluconate 6-phosphate + ADP + H+ | cytosol | 2.7.1.178, 2.7.1.45 | HMPREF9572_RS00875 | -
L-ribulose-5-phosphate 3-epimerase | L-Ribulose 5-phosphate ⇌ L-Xylulose 5-phosphate | cytosol | 5.1.3.22, 5.-.-.- | 765074.3.1593_38.peg | -
L-ribulose-phosphate 4-epimerase | L-Ribulose 5-phosphate ⇌ D-xylulose 5-phosphate(2-) | cytosol | 5.1.3.4 | WP_002515754.1 or WP_002515488.1 or HMPREF9572_RS02785 or HMPREF9572_RS05540 | -
UDP galactose:undecaprenyl-phosphate galactose phosphotransferase | Undecaprenyl phosphate + UDP-D-galactose(2-) ⇌ alpha-D-Galactosyl-diphosphoundecaprenol + UMP | cytosol | - | HMPREF9572_RS00980 | -
UDP-glucose 4,6-hydro-lyase (UDP-4-dehydro-6-deoxy-D-glucose-forming) | UDPglucose ⇌ H2O + UDP-4-dehydro-6-deoxy-D-glucose | cytosol | - | WP_002515832.1 or HMPREF9572_RS02775 | -
UDPglucoseNAD+ oxidoreductase | H2O + 2 NAD+ + UDPglucose ⇌ 3 H+ + 2 NADH + UDP-D-glucuronate | cytosol | 1.1.1.22 | HMPREF9572_RS07020 or WP_002515177.1 | -
UDPglucuronate 4-epimerase | UDP-D-glucuronate ⇌ UDPgalacturonate | cytosol | - | WP_002513611.1 | -
xylose isomerase | aldehydo-D-xylose ⇌ D-xylulose | cytosol | 5.3.1.5 | HMPREF9572_RS10135 or WP_002516362.1 | -

Genes: WP_002515783.1, HMPREF9572_RS09885, HMPREF9572_RS02615, HMPREF9572_RS00525, HMPREF9572_RS00875, WP_002515701.1, WP_002518713.1, WP_002547745.1, WP_002534223.1, WP_002515978.1, WP_002518533.1, HMPREF9572_RS02765, HMPREF9572_RS02770, WP_002515832.1, HMPREF9572_RS02775, 765074.3.1593_38.peg, WP_002515754.1, WP_002515488.1, HMPREF9572_RS02785, HMPREF9572_RS05540, HMPREF9572_RS00980, HMPREF9572_RS07020, WP_002515177.1, WP_002513611.1, HMPREF9572_RS10135, WP_002516362.1